One subsystem of Path2Models BMID000000142633, a genome-scale metabolic model of Mannheimia haemolytica USDA-ARS-USMARC-185: 13 reactions and 11 genes.
The model assigns no subsystems; reactions are grouped by the KEGG pathway of their KEGG reaction, so a group may be only a fragment of its pathway. Arrows are two-way because the pipeline did not curate directions.

1. D-Ribulose-5-phosphate 3-epimerase, EC 5.1.3.1
   D-xylulose 5-phosphate(2-) ⇌ D-ribulose 5-phosphate(2-)  (intracellular)
   Genes: D648_22200
   KEGG R01529

2. ATP:3-dehydro-L-gulonate 6-phosphotransferase, EC 2.7.1.53
   H(+) + 3-dehydro-L-gulonate 6-phosphate + ADP ⇌ ATP + 3-dehydro-L-gulonate  (intracellular)
   Genes: D648_280
   KEGG R07127

3. 3-Dehydro-L-gulonate:NAD+ 2-oxidoreductase, EC 1.1.1.130
   H(+) + NADH(2-) + 2,3-diketogulonate ⇌ 3-dehydro-L-gulonate + NAD(+)  (intracellular)
   Genes: D648_390
   KEGG R02637

4. 3-Dehydro-L-gulonate:NADP+ 2-oxidoreductase, EC 1.1.1.130
   H(+) + NADPH + 2,3-diketogulonate ⇌ NADP(+) + 3-dehydro-L-gulonate  (intracellular)
   Genes: D648_390
   KEGG R02639

5. L-Arabinose aldose-ketose-isomerase, EC 5.3.1.4
   L-arabinopyranose ⇌ L-Ribulose  (intracellular)
   Genes: D648_400
   KEGG R01761

6. L-ribulose-5-phosphate 4-epimerase, EC 5.1.3.4
   D-xylulose 5-phosphate(2-) ⇌ L-ribulose 5-phosphate(2-)  (intracellular)
   Genes: D648_24320
   KEGG R05850

7. L-ribulose-5-phosphate 3-epimerase, EC 5.-.-.-, 5.1.3.1, 5.1.3.22
   L-xylulose 5-phosphate(2-) ⇌ L-ribulose 5-phosphate(2-)  (intracellular)
   Genes: D648_24330
   KEGG R03244

8. ATP:D-xylulose 5-phosphotransferase, EC 2.7.1.17
   H(+) + D-xylulose 5-phosphate(2-) + ADP ⇌ ATP + D-Xylulose  (intracellular)
   Genes: D648_1400
   KEGG R01639

9. D-xylose aldose-ketose-isomerase, EC 5.3.1.5
   D-xylose ⇌ D-Xylulose  (intracellular)
   Genes: D648_1390
   KEGG R01432

10. UTP:alpha-D-glucose-1-phosphate uridylyltransferase, EC 2.7.7.9
   H(+) + diphosphate(3-) + UDP-D-glucose(2-) ⇌ H(+) + UTP (3-) + alpha-D-glucose 1-phosphate(2-)  (intracellular)
   Genes: D648_14250
   KEGG R00289

11. D-mannonate hydro-lyase, EC 4.2.1.8
   H2O + 2-dehydro-3-deoxy-D-gluconate ⇌ D-mannonate  (intracellular)
   Genes: D648_25020
   KEGG R05606

12. 3-dehydro-L-gulonate-6-phosphate carboxy-lyase, EC 4.1.1.85
   H(+) + 3-dehydro-L-gulonate 6-phosphate ⇌ L-xylulose 5-phosphate(2-) + CO(2)  (intracellular)
   Genes: D648_24410
   KEGG R07125

13. ATP:L-xylulose 5-phosphotransferase, EC 2.7.1.53
   H(+) + L-xylulose 5-phosphate(2-) + ADP ⇌ ATP + L-Xylulose  (intracellular)
   Genes: D648_280
   KEGG R01901

Genes: D648_22200, D648_280, D648_400, D648_24320, D648_24330, D648_1400, D648_1390, D648_14250, D648_25020, D648_390, D648_24410

Subsystem: Pentose and glucuronate interconversions